One subsystem of AGORA2 Blautia torques ERR2221100, a genome-scale metabolic model of Blautia torques ERR2221100, version 2.01: 19 reactions and 24 genes.

1. 1,4-beta-D-Glucan glucohydrolase, EC 3.2.1.21
   cellobiose + H2O => 2 D-glucose  (cytosol)
   Genes: ERR2221100.contigs.RAST.CDS.699 or ERR2221100.contigs.RAST.CDS.899 or ERR2221100.contigs.RAST.CDS.1846 or ERR2221100.contigs.RAST.CDS.1455 or ERR2221100.contigs.RAST.CDS.497 or ERR2221100.contigs.RAST.CDS.706 or ERR2221100.contigs.RAST.CDS.1136 or ERR2221100.contigs.RAST.CDS.1458 or ERR2221100.contigs.RAST.CDS.815
   MetaNetX MNXR6106

2. beta-glucosidase (methyl-alpha-D-glucoside), EC 3.2.1.21
   H2O + alpha-Methyl-D-glucoside <=> D-glucose + methanol  (cytosol)
   Genes: ERR2221100.contigs.RAST.CDS.899 or ERR2221100.contigs.RAST.CDS.699 or ERR2221100.contigs.RAST.CDS.1455 or ERR2221100.contigs.RAST.CDS.497 or ERR2221100.contigs.RAST.CDS.706 or ERR2221100.contigs.RAST.CDS.1846 or ERR2221100.contigs.RAST.CDS.1136 or ERR2221100.contigs.RAST.CDS.815 or ERR2221100.contigs.RAST.CDS.1458
   MetaNetX MNXR94312

3. beta-glucosidase, EC 3.2.1.21
   H2O + beta-Methylglucoside <=> D-glucose + methanol  (cytosol)
   Genes: ERR2221100.contigs.RAST.CDS.1136 or ERR2221100.contigs.RAST.CDS.1458 or ERR2221100.contigs.RAST.CDS.815 or ERR2221100.contigs.RAST.CDS.699 or ERR2221100.contigs.RAST.CDS.899 or ERR2221100.contigs.RAST.CDS.1455 or ERR2221100.contigs.RAST.CDS.497 or ERR2221100.contigs.RAST.CDS.706 or ERR2221100.contigs.RAST.CDS.1846
   MetaNetX MNXR94313

4. Maltodextrin glucosidase (dextrin), EC 3.2.1.20
   Dextrin + 5 H2O => 6 D-glucose  (cytosol)
   Genes: ERR2221100.contigs.RAST.CDS.223 or ERR2221100.contigs.RAST.CDS.2671 or ERR2221100.contigs.RAST.CDS.2566
   MetaNetX MNXR94314

5. beta-fructofuranosidase, EC 3.2.1.26
   H2O + Sucrose 6-phosphate => D-Fructose + D-Glucose 6-phosphate  (cytosol)
   Genes: ERR2221100.contigs.RAST.CDS.1403 or ERR2221100.contigs.RAST.CDS.1218 or ERR2221100.contigs.RAST.CDS.1205 or ERR2221100.contigs.RAST.CDS.2564 or ERR2221100.contigs.RAST.CDS.631 or ERR2221100.contigs.RAST.CDS.2292
   MetaNetX MNXR82862

6. glycogen synthase (ADPGlc), EC 2.4.1.21
   ADP alpha-D-glucoside(2-) => ADP + Glycogen + H+  (cytosol)
   Genes: ERR2221100.contigs.RAST.CDS.766
   MetaNetX MNXR80378

7. glycogen phosphorylase
   Glycogen + phosphate => D-Glucose 1-phosphate  (cytosol)
   Genes: ERR2221100.contigs.RAST.CDS.245 or ERR2221100.contigs.RAST.CDS.1407
   MetaNetX MNXR93939

8. Isomaltose 6-alpha-D-glucanohydrolase, EC 3.2.1.10
   H2O + Isomaltose, Brachiose => 2 D-glucose  (cytosol)
   Genes: ERR2221100.contigs.RAST.CDS.223 or ERR2221100.contigs.RAST.CDS.2671 or ERR2221100.contigs.RAST.CDS.2566
   MetaNetX MNXR93734

9. maltose-6-phosphate hydrolase, EC 3.2.1.122
   H2O + Maltose 6-phosphate => D-Glucose 6-phosphate + D-glucose  (cytosol)
   MetaNetX MNXR93691

10. Amylomaltase (maltotriose), EC 2.4.1.25
   Maltose + maltotriose => D-glucose + Maltotetraose  (cytosol)
   Genes: ERR2221100.contigs.RAST.CDS.1804 or ERR2221100.contigs.RAST.CDS.246
   MetaNetX MNXR94163

11. Amylomaltase (maltotetraose), EC 2.4.1.25
   Maltose + Maltotetraose => D-glucose + maltopentaose  (cytosol)
   Genes: ERR2221100.contigs.RAST.CDS.1804 or ERR2221100.contigs.RAST.CDS.246
   MetaNetX MNXR94164

12. Amylomaltase (maltopentaose), EC 2.4.1.25
   Maltose + maltopentaose => D-glucose + Maltohexaose  (cytosol)
   Genes: ERR2221100.contigs.RAST.CDS.1804 or ERR2221100.contigs.RAST.CDS.246
   MetaNetX MNXR94165

13. Amylomaltase (maltohexaose), EC 2.4.1.25
   Maltose + Maltohexaose => D-glucose + maltoheptaose  (cytosol)
   Genes: ERR2221100.contigs.RAST.CDS.1804 or ERR2221100.contigs.RAST.CDS.246
   MetaNetX MNXR94166

14. Maltodextrin glucosidase (maltoheptaose), EC 3.2.1.1
   H2O + maltoheptaose => D-glucose + Maltohexaose  (cytosol)
   Genes: ERR2221100.contigs.RAST.CDS.2671 or ERR2221100.contigs.RAST.CDS.223 or ERR2221100.contigs.RAST.CDS.2566
   MetaNetX MNXR94230

15. Maltodextrin glucosidase (maltohexaose), EC 3.2.1.1
   H2O + Maltohexaose => D-glucose + maltopentaose  (cytosol)
   Genes: ERR2221100.contigs.RAST.CDS.2566 or ERR2221100.contigs.RAST.CDS.223 or ERR2221100.contigs.RAST.CDS.2671
   MetaNetX MNXR94229

16. Maltodextrin glucosidase (maltopentaose), EC 3.2.1.1
   H2O + maltopentaose => D-glucose + Maltotetraose  (cytosol)
   Genes: ERR2221100.contigs.RAST.CDS.2671 or ERR2221100.contigs.RAST.CDS.223 or ERR2221100.contigs.RAST.CDS.2566
   MetaNetX MNXR93798

17. Maltodextrin glucosidase (maltotetraose), EC 3.2.1.1
   H2O + Maltotetraose => D-glucose + maltotriose  (cytosol)
   Genes: ERR2221100.contigs.RAST.CDS.2566 or ERR2221100.contigs.RAST.CDS.2671 or ERR2221100.contigs.RAST.CDS.223
   MetaNetX MNXR94228

18. Maltodextrin Glucosidase (Maltotriose), EC 3.2.1.20
   H2O + maltotriose => D-glucose + Maltose  (cytosol)
   Genes: ERR2221100.contigs.RAST.CDS.223 or ERR2221100.contigs.RAST.CDS.2671 or ERR2221100.contigs.RAST.CDS.2566
   MetaNetX MNXR101619

19. Alpha-Glucosidase, EC 3.2.1.20
   H2O + Maltose => 2 D-glucose  (cytosol)
   Genes: (ERR2221100.contigs.RAST.CDS.2671 or ERR2221100.contigs.RAST.CDS.223 or ERR2221100.contigs.RAST.CDS.2566) or ERR2221100.contigs.RAST.CDS.222
   KEGG R00028; MetaNetX MNXR101350

Genes: ERR2221100.contigs.RAST.CDS.1804, ERR2221100.contigs.RAST.CDS.246, ERR2221100.contigs.RAST.CDS.699, ERR2221100.contigs.RAST.CDS.899, ERR2221100.contigs.RAST.CDS.1846, ERR2221100.contigs.RAST.CDS.1455, ERR2221100.contigs.RAST.CDS.497, ERR2221100.contigs.RAST.CDS.706, ERR2221100.contigs.RAST.CDS.1136, ERR2221100.contigs.RAST.CDS.1458, ERR2221100.contigs.RAST.CDS.815, ERR2221100.contigs.RAST.CDS.223, ERR2221100.contigs.RAST.CDS.2671, ERR2221100.contigs.RAST.CDS.2566, ERR2221100.contigs.RAST.CDS.1403, ERR2221100.contigs.RAST.CDS.1218, ERR2221100.contigs.RAST.CDS.1205, ERR2221100.contigs.RAST.CDS.2564, ERR2221100.contigs.RAST.CDS.631, ERR2221100.contigs.RAST.CDS.2292, ERR2221100.contigs.RAST.CDS.245, ERR2221100.contigs.RAST.CDS.1407, ERR2221100.contigs.RAST.CDS.766, ERR2221100.contigs.RAST.CDS.222

Subsystem: Starch and sucrose metabolism